Cardiolipin Biosynthesis CL(10:0/15:0/15:1(9Z)/26:1(9Z)) (PW004797)

Organism: Saccharomyces cerevisiae S288C
Source: YMDB

Proteins:
Probable 1-acyl-sn-glycerol-3-phosphate acyltransferase (SLC1, YDL052C, P33333); Glycerol-3-phosphate O-acyltransferase 1 (GPT1, YBL011W, P32784); Glycerol-3-phosphate O-acyltransferase 2 (GPT2, YKR067W, P36148); Lysophospholipid acyltransferase (ALE1, YOR175C, Q08548); CDP-diacylglycerol--glycerol-3-phosphate 3-phosphatidyltransferase (PGS1, YCL004W, P25578); Phosphatidate cytidylyltransferase (CDS1, YBR029C, P38221); Cardiolipin synthase (CRD1, YDL142C, Q07560); Lipase 5 (TGL5, YOR081C, Q12043); Lipase 4 (TGL4, YKR089C, P36165); Phosphatidylglycerophosphatase GEP4, mitochondrial (GEP4, YHR100C, P38812); Taz1p (N1NWI7); Cld1p (N1P9W4); Mitochondrial distribution and morphology protein 35 (MDM35, YKL053C-A, O60200); Mitochondrial distribution and morphology protein 10 (MDM10, YAL010C, P18409); Maintenance of mitochondrial morphology protein 1 (MMM1, YLL006W, P41800); Mitochondrial distribution and morphology protein 34 (MDM34, YGL219C, P53083); Phosphatidate cytidylyltransferase, mitochondrial (TAM41, YGR046W, P53230); Protein UPS1, mitochondrial (UPS1, YLR193C, Q05776); Lysophosphatidic acid:oleoyl-CoA acyltransferase 1 (LOA1, YPR139C, Q06508); Mitochondrial distribution and morphology protein 12 (MDM12, YOL009C, Q92328)

Metabolites:
Coenzyme A; Glycerol 3-phosphate; Pyrophosphate; LPA(16:0/0:0); Cytidine triphosphate; Palmityl-CoA; Dihydroxyacetone phosphate; Cytidine monophosphate; NADPH; NADP; hexadec-2-enoyl-CoA; palmitoyl-CoA; hydron; water; phosphate; PA(16:0/16:1(9Z)); CL(10:0/15:0/15:1(9Z)/26:1(9Z)); 1-MLCL(0:0/10:0/15:0/15:1(9Z)); 2-MLCL(10:0/15:0/15:1(9Z)/0:0); CDP-DG(10:0/15:0); CDP-DG(15:1(9Z)/26:1(9Z)); PA(10:0/15:0); PGP(16:0/16:0); PG(16:0/16:0); Glycerone phosphate

Reactions of these enzymes among the pathway's metabolites:
1. PA(10:0/15:0) + Hydrogen Ion + Cytidine triphosphate => Pyrophosphate + CDP-DG(10:0/15:0); enzyme: Phosphatidate cytidylyltransferase (CDS1), Phosphatidate cytidylyltransferase, mitochondrial (TAM41)
2. CDP-DG(10:0/15:0) + Glycerol 3-phosphate => PGP(16:0/16:0) + Hydrogen Ion + Cytidine monophosphate; enzyme: CDP-diacylglycerol--glycerol-3-phosphate 3-phosphatidyltransferase (PGS1)
3. PGP(16:0/16:0) + water => phosphate + PG(16:0/16:0); enzyme: Phosphatidylglycerophosphatase GEP4, mitochondrial (GEP4)
4. PG(16:0/16:0) + CDP-DG(15:1(9Z)/26:1(9Z)) => Cytidine monophosphate + Hydrogen Ion + CL(10:0/15:0/15:1(9Z)/26:1(9Z)); enzyme: Cardiolipin synthase (CRD1)
5. CL(10:0/15:0/15:1(9Z)/26:1(9Z)) => 1-MLCL(0:0/10:0/15:0/15:1(9Z)); enzyme: Cld1p (N1P9W4)
6. 2-MLCL(10:0/15:0/15:1(9Z)/0:0) => CL(10:0/15:0/15:1(9Z)/26:1(9Z)); enzyme: Taz1p (N1NWI7)